Cardiolipin Biosynthesis CL(i-13:0/18:2(9Z,11Z)/i-22:0/i-15:0) (SMP0055235, PW056143)

Organism: Homo sapiens
Category: Disease

Summary
Cardiolipin (CL) is an important component of the inner mitochondrial membrane where it constitutes about 20% of the total lipid composition. It is essential for the optimal function of numerous enzymes that are involved in mitochondrial energy metabolism. (Wikipedia) Cardiolipin biosynthesis occurs mainly in the mitochondria, but there also exists an alternative synthesis route for CDP-diacylglycerol that takes place in the endoplasmic reticulum. This second route may supplement this pathway. All membrane-localized enzymes are coloured dark green in the image. First, dihydroxyacetone phosphate (or glycerone phosphate) from glycolysis is used by the cytosolic enzyme glycerol-3-phosphate dehydrogenase [NAD(+)] to synthesize sn-glycerol 3-phosphate. Second, the mitochondrial outer membrane enzyme glycerol-3-phosphate acyltransferase esterifies an acyl-group to the sn-1 position of sn-glycerol 3-phosphate to form 1-acyl-sn-glycerol 3-phosphate (lysophosphatidic acid or LPA). Third, the enzyme 1-acyl-sn-glycerol-3-phosphate acyltransferase converts LPA into phosphatidic acid (PA or 1,2-diacyl-sn-glycerol 3-phosphate) by esterifying an acyl-group to the sn-2 position of the glycerol backbone. PA is then transferred to the inner mitochondrial membrane to continue cardiolipin synthesis. Fourth, magnesium-dependent phosphatidate cytidylyltransferase catalyzes the conversion of PA into CDP-diacylglycerol. Fifth, CDP-diacylglycerol--glycerol-3-phosphate 3-phosphatidyltransferase synthesizes phosphatidylglycerophosphate (PGP). Sixth, phosphatidylglycerophosphatase and protein-tyrosine phosphatase dephosphorylates PGP to form phosphatidylglycerol (PG). Last, cardiolipin synthase catalyzes the synthesis of cardiolipin by transferring a phosphatidyl group from a second CDP-diacylglycerol to PG. It requires a divalent metal cation cofactor. Newly synthesized cardiolipins undergo remodeling, a process carried out by the enzyme tafazzin. A mutated tafazzin gene disrupts this post-synthetic remodeling and causes Barth syndrome (BTHS), an X-linked human disease (PMID: 16973164). BTHS patients seem to lack acyl specificity and consequently, many potential cardiolipin species can exist (PMID: 16226238).

Proteins
Phosphatidate cytidylyltransferase 2 (CDS2, O95674); Cardiolipin synthase (CRLS1, Q9UJA2); CDP-diacylglycerol--glycerol-3-phosphate 3-phosphatidyltransferase, mitochondrial (PGS1, Q32NB8); Glycerol-3-phosphate acyltransferase 1, mitochondrial (GPAM, Q9HCL2); Glycerol-3-phosphate dehydrogenase [NAD(+)], cytoplasmic (GPD1, P21695); Phosphatidylglycerophosphatase and protein-tyrosine phosphatase 1 (PTPMT1, Q8WUK0); 1-acyl-sn-glycerol-3-phosphate acyltransferase epsilon (AGPAT5, Q9NUQ2)

Metabolites
(9Z,11Z)-Octadecadienoyl-CoA; CDP-DG(i-13:0/18:2(9Z,11Z)); CDP-DG(i-22:0/i-15:0); CL(i-13:0/18:2(9Z,11Z)/i-22:0/i-15:0); Coenzyme A; Cytidine monophosphate; Cytidine triphosphate; Dihydroxyacetone phosphate; Glycerol 3-phosphate; Hydrogen Ion; Isotridecanoyl-CoA; LPA(i-13:0/0:0); NAD; NADH; PA(i-13:0/18:2(9Z,11Z)); PG(i-13:0/18:2(9Z,11Z)); PGP(i-13:0/18:2(9Z,11Z)); Phosphate; Pyrophosphate; Water

Steps
1. NADH + Dihydroxyacetone phosphate + Hydrogen Ion => NAD + Glycerol 3-phosphate; catalyst: Glycerol-3-phosphate dehydrogenase [NAD(+)], cytoplasmic (GPD1)
2. Isotridecanoyl-CoA + Glycerol 3-phosphate => Coenzyme A + LPA(i-13:0/0:0); catalyst: Glycerol-3-phosphate acyltransferase 1, mitochondrial (GPAM)
3. LPA(i-13:0/0:0) + (9Z,11Z)-Octadecadienoyl-CoA => PA(i-13:0/18:2(9Z,11Z)) + Coenzyme A; catalyst: 1-acyl-sn-glycerol-3-phosphate acyltransferase epsilon (AGPAT5)
4. PA(i-13:0/18:2(9Z,11Z)) + Cytidine triphosphate => CDP-DG(i-13:0/18:2(9Z,11Z)) + Pyrophosphate; catalyst: Phosphatidate cytidylyltransferase 2 (CDS2); EC 2.7.7.41
5. CDP-DG(i-13:0/18:2(9Z,11Z)) + Glycerol 3-phosphate => Cytidine monophosphate + PGP(i-13:0/18:2(9Z,11Z)); catalyst: CDP-diacylglycerol--glycerol-3-phosphate 3-phosphatidyltransferase, mitochondrial (PGS1); EC 2.7.8.5
6. Water + PGP(i-13:0/18:2(9Z,11Z)) => PG(i-13:0/18:2(9Z,11Z)) + Phosphate; catalyst: Phosphatidylglycerophosphatase and protein-tyrosine phosphatase 1 (PTPMT1)
7. CDP-DG(i-22:0/i-15:0) + PG(i-13:0/18:2(9Z,11Z)) => Cytidine monophosphate + CL(i-13:0/18:2(9Z,11Z)/i-22:0/i-15:0); catalyst: Cardiolipin synthase (CRLS1)

Linked pathways
Glycolysis via Dihydroxyacetone phosphate

References
PMID 16678169, PMID 21173190, PMID 22409430, PMID 18238778, PMID 16460752, PMID 24549054, PMID 7772607, PMID 14702039, PMID 17974005